SRR9206305.asm1 (Gibbons-Lab/2021_microbiome_course_data): Purine metabolism
Organism: an organism or community that the file does not name
11 reactions and 7 genes.
The model file names no subsystems; reactions are grouped by the subsystem or pathway that their identifiers have in BiGG, VMH, KEGG or MetaCyc, so a group may be only a fragment of its pathway.

reaction | equation | compartment | EC | gene rule | PMID
DGTP:pyruvate 2-O-phosphotransferase, cytosol | DGDP + H+ + Phosphoenolpyruvate → DGTP + Pyruvate | cytosol | 2.7.1.40 | k141_96_5 | -
ANTDR | ATP + Reduced FMN → DATP + FMN C17H19N4O9P + H2O | cytosol | - | k141_108_30 | -
AP3S | ADP + ATP + 4 H+ → P1,P3-Bis(5-adenosyl) triphosphate + Diphosphate | cytosol | - | k141_167_9 | -
TPHAP | H2O + P1,P3-Bis(5-adenosyl) triphosphate → ADP + AMP + 5 H+ | cytosol | - | - | -
ATAH_1 | Allantoate + H2O ⇌ (-)-Ureidoglycolate + Urea | cytosol | - | - | -
Deoxyguanosine kinase | ATP + Deoxyguanosine → ADP + DGMP + H+ | cytosol | 2.7.1.113, 2.7.1.145, 2.7.1.74 | k141_199_18 | -
GDPDPKE | ATP + GTP + 6 H+ → AMP + PppGpp | cytosol | - | k141_149_4 | -
PPGPPDPE | H2O + PppGpp → GTP + 7 H+ + Diphosphate | cytosol | - | k141_149_4 | -
Nucleoside diphosphate kinase  ATPIDP | ATP + IDP ⇌ ADP + ITP | cytosol | 2.7.4.6 | k141_103_22 or k141_17_88 | -
RNTR2_2 | Reduced FMN + GTP → DGTP + FMN C17H19N4O9P + H2O | cytosol | - | k141_108_30 | -
DATP:pyruvate O2-phosphotransferase Purine metabolism EC:2.7.1.40 | DADP + H+ + Phosphoenolpyruvate → DATP + Pyruvate | cytosol | 2.7.1.40 | k141_96_5 | -